# Cobalamin transport and metabolism - Sporosarcina sp. P37
KEGG pathway spop04980
Organism: Sporosarcina sp. P37 (Prokaryotes > Bacteria > Bacilli > Sporosarcina)
The steps and any description are KEGG's general ones. This genome's genes are matched to them by orthology.
Class: Organismal Systems > Digestive system

Interactions and regulation (reference wiring, genes placed by orthology)
- Key: -> activation, -| inhibition, => induced expression, =| repressed expression, --- binding, -+- dissociation, ..> indirect effect, -/- lost interaction, ... state change.
- SporoP37_11735 [MMAB] -> Cob(II)alamin (binding/association)
- Cobamide coenzyme -> SporoP37_00865 [MUT]/SporoP37_00870 [MUT]
- Cobamide coenzyme --- SporoP37_00875 [MMAA]
- SporoP37_00875 [MMAA] --- SporoP37_00865 [MUT]/SporoP37_00870 [MUT]

Genes
- SporoP37_11735: ATP:cob(I)alamin adenosyltransferase [K00798; EC 2.5.1.17]
- SporoP37_00875: ATPase/protein kinase [K07588; EC 3.6.5.-]
- SporoP37_00865: hypothetical protein [K01847; EC 5.4.99.2]
- SporoP37_00870: methylmalonyl-CoA mutase [K01847; EC 5.4.99.2]
- SporoP37_08520: methionine synthase [K00548; EC 2.1.1.13]

Compounds on the reference map, across all species
L-Methionine; Succinyl-CoA; Tetrahydrofolate; L-Homocysteine; Cobamide coenzyme; 5-Methyltetrahydrofolate; Cob(II)alamin; (R)-Methylmalonyl-CoA; Cyanocobalamin; [Methionine synthase]-cob(II)alamin; [Methionine synthase]-methylcob(III)alamin; Methylcobalamin; Hydroxocobalamin; [Methionine synthase]-cob(I)alamin

Related pathways
- Cysteine and methionine metabolism; Valine, leucine and isoleucine degradation; One carbon pool by folate
